Cardiolipin Biosynthesis CL(i-12:0/13:0/18:2(9Z,11Z)/18:2(9Z,11Z)) (SMP0305911)

Organism: Mus musculus
Category: Metabolite Pathway / Metabolic

Summary
Cardiolipin (CL) is an important component of the inner mitochondrial membrane where it constitutes about 20% of the total lipid composition. It is essential for the optimal function of numerous enzymes that are involved in mitochondrial energy metabolism (Wikipedia). Cardiolipin biosynthesis occurs mainly in the mitochondria, but there also exists an alternative synthesis route for CDP-diacylglycerol that takes place in the endoplasmic reticulum. This second route may supplement this pathway. All membrane-localized enzymes are coloured dark green in the image. First, dihydroxyacetone phosphate (or glycerone phosphate) from glycolysis is used by the cytosolic enzyme glycerol-3-phosphate dehydrogenase [NAD(+)] to synthesize sn-glycerol 3-phosphate. Second, the mitochondrial outer membrane enzyme glycerol-3-phosphate acyltransferase esterifies an acyl-group to the sn-1 position of sn-glycerol 3-phosphate to form 1-acyl-sn-glycerol 3-phosphate (lysophosphatidic acid or LPA). Third, the enzyme 1-acyl-sn-glycerol-3-phosphate acyltransferase converts LPA into phosphatidic acid (PA or 1,2-diacyl-sn-glycerol 3-phosphate) by esterifying an acyl-group to the sn-2 position of the glycerol backbone. PA is then transferred to the inner mitochondrial membrane to continue cardiolipin synthesis. Fourth, magnesium-dependent phosphatidate cytidylyltransferase catalyzes the conversion of PA into CDP-diacylglycerol. Fifth, CDP-diacylglycerol--glycerol-3-phosphate 3-phosphatidyltransferase synthesizes phosphatidylglycerophosphate (PGP). Sixth, phosphatidylglycerophosphatase and protein-tyrosine phosphatase dephosphorylates PGP to form phosphatidylglycerol (PG). Last, cardiolipin synthase catalyzes the synthesis of cardiolipin by transferring a phosphatidyl group from a second CDP-diacylglycerol to PG. It requires a divalent metal cation cofactor.

References
PMID 3027100, PMID 3755721, PMID 3015943, PMID 1721057, PMID 16682971, PMID 16141072